Cardiolipin Biosynthesis CL(18:2(9Z,12Z)/18:4(6Z,9Z,12Z,15Z)/20:2(11Z,14Z)/16:0) (SMP0217867)

Organism: Homo sapiens
Category: Metabolite Pathway / Metabolic

Summary
Cardiolipin (CL) is an important component of the inner mitochondrial membrane where it constitutes about 20% of the total lipid composition. It is essential for the optimal function of numerous enzymes that are involved in mitochondrial energy metabolism (Wikipedia). Cardiolipin biosynthesis occurs mainly in the mitochondria, but there also exists an alternative synthesis route for CDP-diacylglycerol that takes place in the endoplasmic reticulum. This second route may supplement this pathway. All membrane-localized enzymes are coloured dark green in the image. First, dihydroxyacetone phosphate (or glycerone phosphate) from glycolysis is used by the cytosolic enzyme glycerol-3-phosphate dehydrogenase [NAD(+)] to synthesize sn-glycerol 3-phosphate. Second, the mitochondrial outer membrane enzyme glycerol-3-phosphate acyltransferase esterifies an acyl-group to the sn-1 position of sn-glycerol 3-phosphate to form 1-acyl-sn-glycerol 3-phosphate (lysophosphatidic acid or LPA). Third, the enzyme 1-acyl-sn-glycerol-3-phosphate acyltransferase converts LPA into phosphatidic acid (PA or 1,2-diacyl-sn-glycerol 3-phosphate) by esterifying an acyl-group to the sn-2 position of the glycerol backbone. PA is then transferred to the inner mitochondrial membrane to continue cardiolipin synthesis. Fourth, magnesium-dependent phosphatidate cytidylyltransferase catalyzes the conversion of PA into CDP-diacylglycerol. Fifth, CDP-diacylglycerol--glycerol-3-phosphate 3-phosphatidyltransferase synthesizes phosphatidylglycerophosphate (PGP). Sixth, phosphatidylglycerophosphatase and protein-tyrosine phosphatase dephosphorylates PGP to form phosphatidylglycerol (PG). Last, cardiolipin synthase catalyzes the synthesis of cardiolipin by transferring a phosphatidyl group from a second CDP-diacylglycerol to PG. It requires a divalent metal cation cofactor.

References
PMID 16678169, PMID 21173190, PMID 22409430, PMID 16460752, PMID 24549054, PMID 7772607, PMID 14702039